Zeatin biosynthesis in Bacteroides ovatus CL03T12C18
Subsystem of AGORA2 Bacteroides ovatus CL03T12C18, a genome-scale metabolic model of Bacteroides ovatus CL03T12C18, version 2.01. It holds 3 reactions and 3 genes.

1. 2-Isopentenyl-diphosphate:ATP delta2-isopentenyltransferase
   ATP + Dimethylallyl diphosphate + H+ <=> Isopentenyladenosine-5-triphosphate + Diphosphate  (cytosol)
   Genes: WP_032848653.1 or HMPREF1070_RS21095

2. 2-Isopentenyl-diphosphate:ADP delta2-isopentenyltransferase
   ADP + Dimethylallyl diphosphate + H+ <=> Isopnetenyladenosine-5-diphosphate + Diphosphate  (cytosol)
   Genes: WP_032848653.1 or HMPREF1070_RS21095

3. Thiazole tautomerase (TenI)
   2-[(2R,5Z)-2-Carboxy-4-methylthiazol-5(2H)-ylidene]ethyl phosphate <=> 4-Methyl-5-[2-(phosphonooxy)ethyl]-1,3-thiazole-2-carboxylate  (cytosol)
   Genes: 997886.3.3043_3.peg

Genes: WP_032848653.1, HMPREF1070_RS21095, 997886.3.3043_3.peg